One subsystem of 1965630.0 (lanl/friendlyNets), a genome-scale metabolic model of Collinsella sp. An307: 6 reactions and 5 genes.
The model file names no subsystems; reactions are grouped by the subsystem or pathway that their identifiers have in BiGG, VMH, KEGG or MetaCyc, so a group may be only a fragment of its pathway.

1. rxn45425_c0, EC 4.1.99.22
   A(H2) + S-Adenosyl-L-methionine + GTP <-> 5'-Deoxyadenosine + an oxidized electron carrier + (8S)-3',8-cyclo-7,8-dihydroguanosine 5'-triphosphate + L-Methionine + H+  (cytosol)
   Genes: WP_204230648.1

2. rxn45996_c0, EC 4.6.1.17
   H2O + (8S)-3',8-cyclo-7,8-dihydroguanosine 5'-triphosphate <-> PPi + 8-amino-2,12,12-trihydroxy-4,4a,5a,6,9,10,11,11a,12,12a-decahydro-[1,3,2]dioxaphosphinino[4',5':5,6]pyrano[3,2-g]pteridine 2-oxide  (cytosol)
   Genes: WP_275532093.1

3. rxn41896_c0, EC 2.8.1.12
   8-amino-2,12,12-trihydroxy-4,4a,5a,6,9,10,11,11a,12,12a-decahydro-[1,3,2]dioxaphosphinino[4',5':5,6]pyrano[3,2-g]pteridine 2-oxide + 2 Thiocarboxylated-MPT-synthases + H2O <-> Molybdopterin + 2 C-terminal Gly-Gly residue + 4 H+  (cytosol)
   Genes: WP_087430912.1

4. thiocarboxylated molybdopterin synthase:cyclic pyranopterin monophosphate sulfurtransferase, EC 2.8.1.12
   2 MPT-Synthases + Molybdopterin -> H2O + 8-amino-2,12,12-trihydroxy-4,4a,5a,6,9,10,11,11a,12,12a-decahydro-[1,3,2]dioxaphosphinino[4',5':5,6]pyrano[3,2-g]pteridine 2-oxide + 2 Thiocarboxylated-MPT-synthases  (cytosol)
   Genes: WP_087430912.1

5. ATP:molybdopterin adenylyltransferase, EC 2.7.7.75
   ATP + Molybdopterin <-> PPi + 5'-O-{[({[(5aR,8R,9aR)-2-amino-4-oxo-6-sulfanyl-7-sulfido-3,5,5a,8,9a,10-hexahydro-4H-pyrano[3,2-g]pteridin-8-yl]methoxy}phosphinato)oxy]phosphinato}adenosine  (cytosol)
   Genes: WP_087429988.1

6. adenylyl-molybdopterin:molybdate molybdate transferase (AMP-forming), EC 2.10.1.1
   Molybdate + 5'-O-{[({[(5aR,8R,9aR)-2-amino-4-oxo-6-sulfanyl-7-sulfido-3,5,5a,8,9a,10-hexahydro-4H-pyrano[3,2-g]pteridin-8-yl]methoxy}phosphinato)oxy]phosphinato}adenosine + H+ -> Mo-molybdopterin + H2O + AMP  (cytosol)
   Genes: WP_087429987.1

Subsystem: molybdenum cofactor biosynthesis